Citric Acid Cycle in Saccharomyces cerevisiae S288C
Subsystem of RM11 (cdanielmachado/yeast_36_strains), a genome-scale metabolic model of Saccharomyces cerevisiae S288C. It holds 17 reactions and 25 genes.
The model file names no subsystems; reactions are grouped by the subsystem or pathway that their identifiers have in BiGG, VMH, KEGG or MetaCyc, so a group may be only a fragment of its pathway.

1. Aconitate hydratase, EC 4.2.1.3
   Citrate ⇌ Isocitrate  (cytosol)
   Genes: ACO1

2. Isocitrate dehydrogenase (NADP), EC 1.1.1.42
   Isocitrate + NADP+ → 2-Oxoglutarate + CO2 + NADPH  (cytosol)
   Genes: IDP2

3. Citrate synthase, EC 2.3.3.1, 2.3.3.16, 2.3.3.3
   Acetyl-CoA + H2O + Oxaloacetate → Citrate + CoA + H+  (peroxisome/glyoxysome)
   Genes: CIT2

4. Fumarase, EC 4.2.1.2
   Fumarate + H2O ⇌ L-Malate  (cytosol)
   Genes: FUM1

5. Malate dehydrogenase, EC 1.1.1.299, 1.1.1.37
   L-Malate + NAD+ ⇌ H+ + NADH + Oxaloacetate  (cytosol)
   Genes: MDH2

6. Isocitrate dehydrogenase  NADP, EC 1.1.1.42
   Isocitrate + NADP+ → 2-Oxoglutarate + CO2 + NADPH  (peroxisome/glyoxysome)
   Genes: IDP3

7. Succinate dehydrogenase, EC 1.3.5.1
   FAD + Succinate ⇌ FADH2 + Fumarate  (mitochondria)
   Genes: (SDH3 and SDH4 and SDH9 and SDH2) or (SDH2 and SDH3 and SDH1 and SHH4) or (SDH2 and SDH4 and SDH1 and SHH3) or (SDH1 and SDH4 and SDH3 and SDH2)

8. Fumarase  mitochondrial, EC 4.2.1.2
   Fumarate + H2O ⇌ L-Malate  (mitochondria)
   Genes: FUM1

9. Malate dehydrogenase  mitochondrial, EC 1.1.1.299, 1.1.1.37
   L-Malate + NAD+ ⇌ H+ + NADH + Oxaloacetate  (mitochondria)
   Genes: MDH1

10. Citrate synthase, EC 2.3.3.1, 2.3.3.16, 2.3.3.3
   Acetyl-CoA + H2O + Oxaloacetate → Citrate + CoA + H+  (mitochondria)
   Genes: CIT1 or CIT3

11. Aconitate hydratase, EC 4.2.1.3
   Citrate ⇌ Isocitrate  (mitochondria)
   Genes: ACO1 or ACO2

12. Isocitrate dehydrogenase  NAD, EC 1.1.1.286, 1.1.1.41
   Isocitrate + NAD+ → 2-Oxoglutarate + CO2 + NADH  (mitochondria)
   Genes: IDH1 and IDH2

13. Oxoglutarate dehydrogenase  lipoamide, EC 1.2.4.2
   2-Oxoglutarate + H+ + Lipoamide ⇌ CO2 + S Succinyldihydrolipoamide  (mitochondria)
   Genes: KGD2 and KGD1 and LPD1

14. Oxoglutarate dehydrogenase  dihydrolipoamide S succinyltransferase, EC 2.3.1.61
   CoA + S Succinyldihydrolipoamide → Dihydrolipoamide + Succinyl-CoA  (mitochondria)
   Genes: KGD2 and KGD1 and LPD1

15. Succinate  CoA ligase  ADP forming, EC 6.2.1.5
   ATP + CoA + Succinate ⇌ ADP + Phosphate + Succinyl-CoA  (mitochondria)
   Genes: LSC2 and LSC1

16. Isocitrate dehydrogenase  NADP, EC 1.1.1.42
   Isocitrate + NADP+ → 2-Oxoglutarate + CO2 + NADPH  (mitochondria)
   Genes: IDP1

17. Succinate dehydrogenase  ubiquinone 6   mitochondrial, EC 1.3.5.1
   Ubiquinone 6 + Succinate ⇌ Fumarate + Ubiquinol 6  (mitochondria)
   Genes: (SDH2 and SDH4 and SDH1 and SHH3) or (SDH1 and SDH4 and SDH3 and SDH2) or (SDH2 and SDH3 and SDH1 and SHH4) or (SDH3 and SDH4 and SDH9 and SDH2)